One subsystem of AGORA2 Salmonella enterica subsp enterica serovar Hartford str 06 0676, a genome-scale metabolic model of Salmonella enterica subsp enterica serovar Hartford str 06 0676, version 2.01: 3 reactions and 2 genes.

reaction | equation | compartment | EC | gene rule | PMID
Glycodeoxycholate hydrolysis by bile salt hydrolase (EC 3.5.1.24), periplasmatic | Glycodeoxycholic Acid + H2O → deoxycholic acid + Glycine + H+ | periplasm | - | - | -
rxn03289 | 3alpha,7alpha,12alpha,24-Tetrahydroxy-5beta-cholestanoyl-CoA + NAD+ ⇌ 3alpha,7alpha,12alpha-trihydroxy-24-oxo-5beta-cholestan-26-oyl-CoA(4-) + H+ + NADH | cytosol | - | B387_RS0106575 or B387_RS0119735 | -
Taurodeoxycholate hydrolysis by bile salt hydrolase (EC 3.5.1.24), periplasmatic | H2O + Taurodeoxycholic acid → deoxycholic acid + Taurine | periplasm | - | - | -

Subsystem: Bile acid metabolism